SRR9206036.asm1 (Gibbons-Lab/2021_microbiome_course_data): Channel-type facilitator
Organism: an organism or community that the file does not name
3 reactions and 6 genes.
The model file names no subsystems; reactions are grouped by the subsystem or pathway that their identifiers have in BiGG, VMH, KEGG or MetaCyc, so a group may be only a fragment of its pathway.

reaction | equation | compartment | EC | gene rule | PMID
Kt3r: Potassium transport out via proton antiport | H+ [extracellular space] + Potassium [cytosol] -> H+ [cytosol] + Potassium [extracellular space] | several | - | k141_9_317 | -
NARK: Nitrite transport, extracellular | Nitrite [cytosol] <-> Nitrite [extracellular space] | several | - | k141_46_169 | -
r2465_1: Cation Diffusion Facilitator (Cdf) Tcdb:2.A.4.2.3 | Zinc [extracellular space] -> Zinc [cytosol] | several | - | k141_21_57 or k141_50_33 or k141_50_445 or k141_8_86 | -

Genes: k141_9_317, k141_46_169, k141_21_57, k141_50_33, k141_50_445, k141_8_86